One subsystem of ecHuman-GEM-isozyme (HanhanXioyoge/ECOMAP), a genome-scale metabolic model of Homo sapiens: 7881 reactions and 648 genes (part 33 of 34).
The model file names no subsystems; reactions are grouped by the subsystem or pathway that their identifiers have in BiGG, VMH, KEGG or MetaCyc, so a group may be only a fragment of its pathway.

7557. Transport of 1-Hexadecenoylglycerophosphoethanolamine (C16:1 Pe, Delta 9), EC 3.6.3.1
   ATP [cytosol] + H2O [cytosol] + 1-Hexadecenoylglycerophosphoethanolamine (C16:1 Pe, Delta 9) [cytosol] → ADP [cytosol] + H+ [cytosol] + Pi [cytosol] + 1-Hexadecenoylglycerophosphoethanolamine (C16:1 Pe, Delta 9) [extracellular]
   Genes: ATP11C

7558. Transport of 1-Heptadecanoylglycerophosphoethanolamine (C17:0 Pe), EC 3.6.3.1
   ATP [cytosol] + H2O [cytosol] + 1-Heptadecanoylglycerophosphoethanolamine (C17:0 Pe) [cytosol] → ADP [cytosol] + H+ [cytosol] + Pi [cytosol] + 1-Heptadecanoylglycerophosphoethanolamine (C17:0 Pe) [extracellular]
   Genes: ATP11A

7559. Transport of 1-Heptadecanoylglycerophosphoethanolamine (C17:0 Pe), Vescicular, EC 3.6.3.44, 3.6.3.1
   1-Heptadecanoylglycerophosphoethanolamine (C17:0 Pe) [extracellular] → 1-Heptadecanoylglycerophosphoethanolamine (C17:0 Pe) [cytosol]

7560. Transport of 1-Heptadecanoylglycerophosphoethanolamine (C17:0 Pe), EC 3.6.3.1
   ATP [cytosol] + H2O [cytosol] + 1-Heptadecanoylglycerophosphoethanolamine (C17:0 Pe) [cytosol] → ADP [cytosol] + H+ [cytosol] + Pi [cytosol] + 1-Heptadecanoylglycerophosphoethanolamine (C17:0 Pe) [extracellular]
   Genes: ATP11C

7561. 1-Eicosatrienoylglycerophosphoethanolamine (Delta 11, 14, 17), Lpe (20:3), EC 3.6.3.1
   ATP [cytosol] + H2O [cytosol] + 1-Eicosatrienoylglycerophosphoethanolamine (Delta 11, 14, 17), Lpe (20:3) [cytosol] → ADP [cytosol] + H+ [cytosol] + Pi [cytosol] + 1-Eicosatrienoylglycerophosphoethanolamine (Delta 11, 14, 17), Lpe (20:3) [extracellular]
   Genes: ATP11A

7562. 1-Eicosatrienoylglycerophosphoethanolamine (Delta 11, 14, 17), Lpe (20:3), Vescicular, EC 3.6.3.44, 3.6.3.1
   1-Eicosatrienoylglycerophosphoethanolamine (Delta 11, 14, 17), Lpe (20:3) [extracellular] → 1-Eicosatrienoylglycerophosphoethanolamine (Delta 11, 14, 17), Lpe (20:3) [cytosol]

7563. 1-Eicosatrienoylglycerophosphoethanolamine (Delta 11, 14, 17), Lpe (20:3), EC 3.6.3.1
   ATP [cytosol] + H2O [cytosol] + 1-Eicosatrienoylglycerophosphoethanolamine (Delta 11, 14, 17), Lpe (20:3) [cytosol] → ADP [cytosol] + H+ [cytosol] + Pi [cytosol] + 1-Eicosatrienoylglycerophosphoethanolamine (Delta 11, 14, 17), Lpe (20:3) [extracellular]
   Genes: ATP11C

7564. Transport of 1-Docosahexenoylglyceroethanolamine (Delta 4, 7, 10, 13, 16, 19), Lpe (22:6), EC 3.6.3.1
   ATP [cytosol] + H2O [cytosol] + 1-Docosahexenoylglyceroethanolamine (Delta 4, 7, 10, 13, 16, 19), Lpe (22:6) [cytosol] → ADP [cytosol] + H+ [cytosol] + Pi [cytosol] + 1-Docosahexenoylglyceroethanolamine (Delta 4, 7, 10, 13, 16, 19), Lpe (22:6) [extracellular]
   Genes: ATP11A

7565. Transport of 1-Docosahexenoylglyceroethanolamine (Delta 4, 7, 10, 13, 16, 19), Lpe (22:6), Vescicular, EC 3.6.3.44, 3.6.3.1
   1-Docosahexenoylglyceroethanolamine (Delta 4, 7, 10, 13, 16, 19), Lpe (22:6) [extracellular] → 1-Docosahexenoylglyceroethanolamine (Delta 4, 7, 10, 13, 16, 19), Lpe (22:6) [cytosol]

7566. Transport of 1-Docosahexenoylglyceroethanolamine (Delta 4, 7, 10, 13, 16, 19), Lpe (22:6), EC 3.6.3.1
   ATP [cytosol] + H2O [cytosol] + 1-Docosahexenoylglyceroethanolamine (Delta 4, 7, 10, 13, 16, 19), Lpe (22:6) [cytosol] → ADP [cytosol] + H+ [cytosol] + Pi [cytosol] + 1-Docosahexenoylglyceroethanolamine (Delta 4, 7, 10, 13, 16, 19), Lpe (22:6) [extracellular]
   Genes: ATP11C

7567. Transport of 2-Linoleoylglycerophosphoethanolamine, EC 3.6.3.1
   ATP [cytosol] + H2O [cytosol] + 2-Linoleoylglycerophosphoethanolamine [cytosol] → ADP [cytosol] + H+ [cytosol] + Pi [cytosol] + 2-Linoleoylglycerophosphoethanolamine [extracellular]
   Genes: ATP11A

7568. Transport of 2-Linoleoylglycerophosphoethanolamine, Vescicular, EC 3.6.3.44, 3.6.3.1
   2-Linoleoylglycerophosphoethanolamine [extracellular] → 2-Linoleoylglycerophosphoethanolamine [cytosol]

7569. Transport of 2-Linoleoylglycerophosphoethanolamine, EC 3.6.3.1
   ATP [cytosol] + H2O [cytosol] + 2-Linoleoylglycerophosphoethanolamine [cytosol] → ADP [cytosol] + H+ [cytosol] + Pi [cytosol] + 2-Linoleoylglycerophosphoethanolamine [extracellular]
   Genes: ATP11C

7570. Transport of 1-Arachidonoyl-Sn-Glycero-3-Phosphoethanolamine, EC 3.6.3.1
   ATP [cytosol] + H2O [cytosol] + 1-Arachidonoyl-Sn-Glycero-3-Phosphoethanolamine [cytosol] → ADP [cytosol] + H+ [cytosol] + Pi [cytosol] + 1-Arachidonoyl-Sn-Glycero-3-Phosphoethanolamine [extracellular]
   Genes: ATP11A

7571. Transport of 1-Arachidonoyl-Sn-Glycero-3-Phosphoethanolamine, Vescicular, EC 3.6.3.44, 3.6.3.1
   1-Arachidonoyl-Sn-Glycero-3-Phosphoethanolamine [extracellular] → 1-Arachidonoyl-Sn-Glycero-3-Phosphoethanolamine [cytosol]

7572. Transport of 1-Arachidonoyl-Sn-Glycero-3-Phosphoethanolamine, EC 3.6.3.1
   ATP [cytosol] + H2O [cytosol] + 1-Arachidonoyl-Sn-Glycero-3-Phosphoethanolamine [cytosol] → ADP [cytosol] + H+ [cytosol] + Pi [cytosol] + 1-Arachidonoyl-Sn-Glycero-3-Phosphoethanolamine [extracellular]
   Genes: ATP11C

7573. Transport of 1-Dihomo-Linolenoylglycerophosphoethanolamine (20:3, Delta 8, 11, 14), EC 3.6.3.1
   ATP [cytosol] + H2O [cytosol] + 1-Dihomo-Linolenoylglycerophosphoethanolamine (20:3, Delta 8, 11, 14) [cytosol] → ADP [cytosol] + H+ [cytosol] + Pi [cytosol] + 1-Dihomo-Linolenoylglycerophosphoethanolamine (20:3, Delta 8, 11, 14) [extracellular]
   Genes: ATP11A

7574. Transport of 1-Dihomo-Linolenoylglycerophosphoethanolamine (20:3, Delta 8, 11, 14), Vescicular, EC 3.6.3.44, 3.6.3.1
   1-Dihomo-Linolenoylglycerophosphoethanolamine (20:3, Delta 8, 11, 14) [extracellular] → 1-Dihomo-Linolenoylglycerophosphoethanolamine (20:3, Delta 8, 11, 14) [cytosol]

7575. Transport of 1-Dihomo-Linolenoylglycerophosphoethanolamine (20:3, Delta 8, 11, 14), EC 3.6.3.1
   ATP [cytosol] + H2O [cytosol] + 1-Dihomo-Linolenoylglycerophosphoethanolamine (20:3, Delta 8, 11, 14) [cytosol] → ADP [cytosol] + H+ [cytosol] + Pi [cytosol] + 1-Dihomo-Linolenoylglycerophosphoethanolamine (20:3, Delta 8, 11, 14) [extracellular]
   Genes: ATP11C

7576. Transport of 1-Linoleoylglycerophosphoethanolamine (Delta 9, 12), EC 3.6.3.1
   ATP [cytosol] + H2O [cytosol] + 1-Linoleoylglycerophosphoethanolamine (Delta 9,12) [cytosol] → ADP [cytosol] + H+ [cytosol] + Pi [cytosol] + 1-Linoleoylglycerophosphoethanolamine (Delta 9,12) [extracellular]
   Genes: ATP11A

7577. Transport of 1-Linoleoylglycerophosphoethanolamine (Delta 9, 12), Vescicular, EC 3.6.3.44, 3.6.3.1
   1-Linoleoylglycerophosphoethanolamine (Delta 9,12) [extracellular] → 1-Linoleoylglycerophosphoethanolamine (Delta 9,12) [cytosol]

7578. Transport of 1-Linoleoylglycerophosphoethanolamine (Delta 9, 12), EC 3.6.3.1
   ATP [cytosol] + H2O [cytosol] + 1-Linoleoylglycerophosphoethanolamine (Delta 9,12) [cytosol] → ADP [cytosol] + H+ [cytosol] + Pi [cytosol] + 1-Linoleoylglycerophosphoethanolamine (Delta 9,12) [extracellular]
   Genes: ATP11C

7579. Transport of 1-Palmitoylglycerophosphoethanolamine, EC 3.6.3.1
   ATP [cytosol] + H2O [cytosol] + 1-Palmitoylglycerophosphoethanolamine [cytosol] → ADP [cytosol] + H+ [cytosol] + Pi [cytosol] + 1-Palmitoylglycerophosphoethanolamine [extracellular]
   Genes: ATP11A

7580. Transport of 1-Palmitoylglycerophosphoethanolamine, Vescicular, EC 3.6.3.1
   1-Palmitoylglycerophosphoethanolamine [extracellular] → 1-Palmitoylglycerophosphoethanolamine [cytosol]

7581. Transport of 1-Palmitoylglycerophosphoethanolamine, EC 3.6.3.1
   ATP [cytosol] + H2O [cytosol] + 1-Palmitoylglycerophosphoethanolamine [cytosol] → ADP [cytosol] + H+ [cytosol] + Pi [cytosol] + 1-Palmitoylglycerophosphoethanolamine [extracellular]
   Genes: ATP11C

7582. Transport of 1-Oleoylglycerophosphoethanolamine (Delta 9), EC 3.6.3.1
   ATP [cytosol] + H2O [cytosol] + 1-Oleoylglycerophosphoethanolamine (Delta 9) [cytosol] → ADP [cytosol] + H+ [cytosol] + Pi [cytosol] + 1-Oleoylglycerophosphoethanolamine (Delta 9) [extracellular]
   Genes: ATP11A

7583. Transport of 1-Oleoylglycerophosphoethanolamine (Delta 9), Vescicular, EC 3.6.3.1
   1-Oleoylglycerophosphoethanolamine (Delta 9) [extracellular] → 1-Oleoylglycerophosphoethanolamine (Delta 9) [cytosol]

7584. Transport of 1-Oleoylglycerophosphoethanolamine (Delta 9), EC 3.6.3.1
   ATP [cytosol] + H2O [cytosol] + 1-Oleoylglycerophosphoethanolamine (Delta 9) [cytosol] → ADP [cytosol] + H+ [cytosol] + Pi [cytosol] + 1-Oleoylglycerophosphoethanolamine (Delta 9) [extracellular]
   Genes: ATP11C

7585. Transport of 1-Palmitoylglycerophosphocholine, EC 3.6.3.44, 3.6.3.1
   ATP [cytosol] + H2O [cytosol] + 1-Palmitoylglycerophosphocholine [cytosol] → ADP [cytosol] + H+ [cytosol] + Pi [cytosol] + 1-Palmitoylglycerophosphocholine [extracellular]
   Genes: ABCB4

7586. Transport of 1-Palmitoylglycerophosphocholine, Vescicular, EC 3.6.3.44, 3.6.3.1
   1-Palmitoylglycerophosphocholine [extracellular] → 1-Palmitoylglycerophosphocholine [cytosol]

7587. Transport of 1-Palmitoylglycerophosphocholine, EC 3.6.3.44, 3.6.3.1
   ATP [cytosol] + H2O [cytosol] + 1-Palmitoylglycerophosphocholine [cytosol] → ADP [cytosol] + H+ [cytosol] + Pi [cytosol] + 1-Palmitoylglycerophosphocholine [extracellular]
   Genes: ATP8B1

7588. Transport of 1-Palmitoylglycerophosphocholine, EC 3.6.3.44, 3.6.3.1
   ATP [cytosol] + H2O [cytosol] + 1-Palmitoylglycerophosphocholine [cytosol] → ADP [cytosol] + H+ [cytosol] + Pi [cytosol] + 1-Palmitoylglycerophosphocholine [extracellular]
   Genes: ATP8B2

7589. Transport of 1-Palmitoylglycerophosphocholine, EC 3.6.3.44, 3.6.3.1
   ATP [cytosol] + H2O [cytosol] + 1-Palmitoylglycerophosphocholine [cytosol] → ADP [cytosol] + H+ [cytosol] + Pi [cytosol] + 1-Palmitoylglycerophosphocholine [extracellular]
   Genes: ABCA1

7590. Transport of 1-Palmitoylglycerophosphocholine, EC 3.6.3.44, 3.6.3.1
   ATP [cytosol] + H2O [cytosol] + 1-Palmitoylglycerophosphocholine [cytosol] → ADP [cytosol] + H+ [cytosol] + Pi [cytosol] + 1-Palmitoylglycerophosphocholine [extracellular]
   Genes: ATP10A

7591. Transport of 1-Stearoylglycerophosphoethanolamine, EC 3.6.3.1
   ATP [cytosol] + H2O [cytosol] + 1-Stearoylglycerophosphoethanolamine [cytosol] → ADP [cytosol] + H+ [cytosol] + Pi [cytosol] + 1-Stearoylglycerophosphoethanolamine [extracellular]
   Genes: ATP11A

7592. Transport of 1-Stearoylglycerophosphoethanolamine, Vescicular, EC 3.6.3.1
   1-Stearoylglycerophosphoethanolamine [extracellular] → 1-Stearoylglycerophosphoethanolamine [cytosol]

7593. Transport of 1-Stearoylglycerophosphoethanolamine, EC 3.6.3.1
   ATP [cytosol] + H2O [cytosol] + 1-Stearoylglycerophosphoethanolamine [cytosol] → ADP [cytosol] + H+ [cytosol] + Pi [cytosol] + 1-Stearoylglycerophosphoethanolamine [extracellular]
   Genes: ATP11C

7594. Transport of Sphingomyelin (D18:0/24:1)
   Sm (D18:0/24:1), Sphingomyelin [cytosol] → Sm (D18:0/24:1), Sphingomyelin [extracellular]

7595. Transport of Sphingomyelin (D18:0/24:1) Vescicular Transport, EC 3.6.3.1
   Sm (D18:0/24:1), Sphingomyelin [extracellular] → Sm (D18:0/24:1), Sphingomyelin [cytosol]

7596. Transport of Sphingomyelin (D18:0/24:1), Active Transport, EC 3.6.3.44
   ATP [cytosol] + H2O [cytosol] + Sm (D18:0/24:1), Sphingomyelin [cytosol] → ADP [cytosol] + H+ [cytosol] + Pi [cytosol] + Sm (D18:0/24:1), Sphingomyelin [extracellular]
   Genes: ABCB1

7597. Transport of Sphingomyelin (D18:0/24:1), Active Transport, EC 3.6.3.44
   ATP [cytosol] + H2O [cytosol] + Sm (D18:0/24:1), Sphingomyelin [cytosol] → ADP [cytosol] + H+ [cytosol] + Pi [cytosol] + Sm (D18:0/24:1), Sphingomyelin [extracellular]
   Genes: ABCC1

7598. Transport of Sphingomyelin (D18:1/14:0)
   Sm (D18:1/14:0), Sphingomyelin [cytosol] → Sm (D18:1/14:0), Sphingomyelin [extracellular]

7599. Transport of Sphingomyelin (D18:1/14:0), Vescicular Transport, EC 3.6.3.1
   Sm (D18:1/14:0), Sphingomyelin [extracellular] → Sm (D18:1/14:0), Sphingomyelin [cytosol]

7600. Transport of Sphingomyelin (D18:1/14:0), Active Transport, EC 3.6.3.44
   ATP [cytosol] + H2O [cytosol] + Sm (D18:1/14:0), Sphingomyelin [cytosol] → ADP [cytosol] + H+ [cytosol] + Pi [cytosol] + Sm (D18:1/14:0), Sphingomyelin [extracellular]
   Genes: ABCB1

7601. Transport of Sphingomyelin (D18:1/14:0), Active Transport, EC 3.6.3.44
   ATP [cytosol] + H2O [cytosol] + Sm (D18:1/14:0), Sphingomyelin [cytosol] → ADP [cytosol] + H+ [cytosol] + Pi [cytosol] + Sm (D18:1/14:0), Sphingomyelin [extracellular]
   Genes: ABCC1

7602. Transport of Sphingomyelin (D18:1/15:0)
   Sm (D18:1/15:0), Sphingomyelin [cytosol] → Sm (D18:1/15:0), Sphingomyelin [extracellular]

7603. Transport of Sphingomyelin (D18:1/15:0), Vescicular Transport, EC 3.6.3.1
   Sm (D18:1/15:0), Sphingomyelin [extracellular] → Sm (D18:1/15:0), Sphingomyelin [cytosol]

7604. Transport of Sphingomyelin (D18:1/15:0), Active Transport, EC 3.6.3.44
   ATP [cytosol] + H2O [cytosol] + Sm (D18:1/15:0), Sphingomyelin [cytosol] → ADP [cytosol] + H+ [cytosol] + Pi [cytosol] + Sm (D18:1/15:0), Sphingomyelin [extracellular]
   Genes: ABCB1

7605. Transport of Sphingomyelin (D18:1/15:0), Active Transport, EC 3.6.3.44
   ATP [cytosol] + H2O [cytosol] + Sm (D18:1/15:0), Sphingomyelin [cytosol] → ADP [cytosol] + H+ [cytosol] + Pi [cytosol] + Sm (D18:1/15:0), Sphingomyelin [extracellular]
   Genes: ABCC1

7606. Transport of Sphingomyelin (D18:1/16:0)
   Sm (D18:1/16:0), Sphingomyelin [cytosol] → Sm (D18:1/16:0), Sphingomyelin [extracellular]

7607. Transport of Sphingomyelin (D18:1/16:0), Vescicular Transport, EC 3.6.3.1
   Sm (D18:1/16:0), Sphingomyelin [extracellular] → Sm (D18:1/16:0), Sphingomyelin [cytosol]

7608. Transport of Sphingomyelin (D18:1/16:0), Active Transport, EC 3.6.3.44
   ATP [cytosol] + H2O [cytosol] + Sm (D18:1/16:0), Sphingomyelin [cytosol] → ADP [cytosol] + H+ [cytosol] + Pi [cytosol] + Sm (D18:1/16:0), Sphingomyelin [extracellular]
   Genes: ABCB1

7609. Transport of Sphingomyelin (D18:1/16:0), Active Transport, EC 3.6.3.44
   ATP [cytosol] + H2O [cytosol] + Sm (D18:1/16:0), Sphingomyelin [cytosol] → ADP [cytosol] + H+ [cytosol] + Pi [cytosol] + Sm (D18:1/16:0), Sphingomyelin [extracellular]
   Genes: ABCC1

7610. Transport of Sphingomyelin (D18:1/16:1)
   Sm (D18:1/16:1), Sphingomyelin [cytosol] → Sm (D18:1/16:1), Sphingomyelin [extracellular]

7611. Transport of Sphingomyelin (D18:1/16:1), Vescicular Transport, EC 3.6.3.1
   Sm (D18:1/16:1), Sphingomyelin [extracellular] → Sm (D18:1/16:1), Sphingomyelin [cytosol]

7612. Transport of Sphingomyelin (D18:1/16:1), Active Transport, EC 3.6.3.44
   ATP [cytosol] + H2O [cytosol] + Sm (D18:1/16:1), Sphingomyelin [cytosol] → ADP [cytosol] + H+ [cytosol] + Pi [cytosol] + Sm (D18:1/16:1), Sphingomyelin [extracellular]
   Genes: ABCB1

7613. Transport of Sphingomyelin (D18:1/16:1), Active Transport, EC 3.6.3.44
   ATP [cytosol] + H2O [cytosol] + Sm (D18:1/16:1), Sphingomyelin [cytosol] → ADP [cytosol] + H+ [cytosol] + Pi [cytosol] + Sm (D18:1/16:1), Sphingomyelin [extracellular]
   Genes: ABCC1

7614. Transport of Sphingomyelin (D18:1/17:0), EC 2.3.1.13
   Sm (D18:1/17:0), Sphingomyelin [cytosol] → Sm (D18:1/17:0), Sphingomyelin [extracellular]

7615. Transport of Sphingomyelin (D18:1/17:0), Vescicular, EC 3.6.3.1
   Sm (D18:1/17:0), Sphingomyelin [extracellular] → Sm (D18:1/17:0), Sphingomyelin [cytosol]

7616. Transport of Sphingomyelin (D18:1/17:0), Active, EC 3.6.3.44
   ATP [cytosol] + H2O [cytosol] + Sm (D18:1/17:0), Sphingomyelin [cytosol] → ADP [cytosol] + H+ [cytosol] + Pi [cytosol] + Sm (D18:1/17:0), Sphingomyelin [extracellular]
   Genes: ABCB1

7617. Transport of Sphingomyelin (D18:1/17:0), Active, EC 3.6.3.44
   ATP [cytosol] + H2O [cytosol] + Sm (D18:1/17:0), Sphingomyelin [cytosol] → ADP [cytosol] + H+ [cytosol] + Pi [cytosol] + Sm (D18:1/17:0), Sphingomyelin [extracellular]
   Genes: ABCC1

7618. Transport of Sphingomyelin (D18:1/18:0)
   Sm (D18:1/18:0), Sphingomyelin [cytosol] → Sm (D18:1/18:0), Sphingomyelin [extracellular]

7619. Transport of Sphingomyelin (D18:1/18:0), Vescicular
   Sm (D18:1/18:0), Sphingomyelin [extracellular] → Sm (D18:1/18:0), Sphingomyelin [cytosol]

7620. Transport of Sphingomyelin (D18:1/18:0), Active, EC 3.6.3.44
   ATP [cytosol] + H2O [cytosol] + Sm (D18:1/18:0), Sphingomyelin [cytosol] → ADP [cytosol] + H+ [cytosol] + Pi [cytosol] + Sm (D18:1/18:0), Sphingomyelin [extracellular]
   Genes: ABCB1

7621. Transport of Sphingomyelin (D18:1/18:0), Active, EC 3.6.3.44
   ATP [cytosol] + H2O [cytosol] + Sm (D18:1/18:0), Sphingomyelin [cytosol] → ADP [cytosol] + H+ [cytosol] + Pi [cytosol] + Sm (D18:1/18:0), Sphingomyelin [extracellular]
   Genes: ABCC1

7622. Transport of Sphingomyelin (D18:1/18:1)
   Sm (D18:1/18:1), Sphingomyelin [cytosol] → Sm (D18:1/18:1), Sphingomyelin [extracellular]

7623. Transport of Sphingomyelin (D18:1/18:1), Vescicular
   Sm (D18:1/18:1), Sphingomyelin [extracellular] → Sm (D18:1/18:1), Sphingomyelin [cytosol]

7624. Transport of Sphingomyelin (D18:1/18:1), Active, EC 3.6.3.44
   ATP [cytosol] + H2O [cytosol] + Sm (D18:1/18:1), Sphingomyelin [cytosol] → ADP [cytosol] + H+ [cytosol] + Pi [cytosol] + Sm (D18:1/18:1), Sphingomyelin [extracellular]
   Genes: ABCB1

7625. Transport of Sphingomyelin (D18:1/18:1), Active, EC 3.6.3.44
   ATP [cytosol] + H2O [cytosol] + Sm (D18:1/18:1), Sphingomyelin [cytosol] → ADP [cytosol] + H+ [cytosol] + Pi [cytosol] + Sm (D18:1/18:1), Sphingomyelin [extracellular]
   Genes: ABCC1

7626. Transport of Sphingomyelin (D18:1/20:0)
   Sm (D18:1/20:0), Sphingomyelin [cytosol] → Sm (D18:1/20:0), Sphingomyelin [extracellular]

7627. Transport of Sphingomyelin (D18:1/20:0), Vescicular
   Sm (D18:1/20:0), Sphingomyelin [extracellular] → Sm (D18:1/20:0), Sphingomyelin [cytosol]

7628. Transport of Sphingomyelin (D18:1/20:0), Active, EC 3.6.3.44
   ATP [cytosol] + H2O [cytosol] + Sm (D18:1/20:0), Sphingomyelin [cytosol] → ADP [cytosol] + H+ [cytosol] + Pi [cytosol] + Sm (D18:1/20:0), Sphingomyelin [extracellular]
   Genes: ABCB1

7629. Transport of Sphingomyelin (D18:1/20:0), Active, EC 3.6.3.44
   ATP [cytosol] + H2O [cytosol] + Sm (D18:1/20:0), Sphingomyelin [cytosol] → ADP [cytosol] + H+ [cytosol] + Pi [cytosol] + Sm (D18:1/20:0), Sphingomyelin [extracellular]
   Genes: ABCC1

7630. Transport of Sphingomyelin (D18:1/20:1)
   Sm (D18:1/20:1), Sphingomyelin [cytosol] → Sm (D18:1/20:1), Sphingomyelin [extracellular]

7631. Transport of Sphingomyelin (D18:1/20:1), Vescicular
   Sm (D18:1/20:1), Sphingomyelin [extracellular] → Sm (D18:1/20:1), Sphingomyelin [cytosol]

7632. Transport of Sphingomyelin (D18:1/20:1), Active, EC 3.6.3.44
   ATP [cytosol] + H2O [cytosol] + Sm (D18:1/20:1), Sphingomyelin [cytosol] → ADP [cytosol] + H+ [cytosol] + Pi [cytosol] + Sm (D18:1/20:1), Sphingomyelin [extracellular]
   Genes: ABCB1

7633. Transport of Sphingomyelin (D18:1/20:1), Active, EC 3.6.3.44
   ATP [cytosol] + H2O [cytosol] + Sm (D18:1/20:1), Sphingomyelin [cytosol] → ADP [cytosol] + H+ [cytosol] + Pi [cytosol] + Sm (D18:1/20:1), Sphingomyelin [extracellular]
   Genes: ABCC1

7634. Transport of Sphingomyelin (D18:1/21:0)
   Sm (D18:1/21:0), Sphingomyelin [cytosol] → Sm (D18:1/21:0), Sphingomyelin [extracellular]

7635. Transport of Sphingomyelin (D18:1/21:0), Vescicular
   Sm (D18:1/21:0), Sphingomyelin [extracellular] → Sm (D18:1/21:0), Sphingomyelin [cytosol]

7636. Transport of Sphingomyelin (D18:1/21:0), Active, EC 3.6.3.44
   ATP [cytosol] + H2O [cytosol] + Sm (D18:1/21:0), Sphingomyelin [cytosol] → ADP [cytosol] + H+ [cytosol] + Pi [cytosol] + Sm (D18:1/21:0), Sphingomyelin [extracellular]
   Genes: ABCB1

7637. Transport of Sphingomyelin (D18:1/21:0), Active, EC 3.6.3.44
   ATP [cytosol] + H2O [cytosol] + Sm (D18:1/21:0), Sphingomyelin [cytosol] → ADP [cytosol] + H+ [cytosol] + Pi [cytosol] + Sm (D18:1/21:0), Sphingomyelin [extracellular]
   Genes: ABCC1

7638. Transport of Sphingomyelin (D18:1/22:0)
   Sm (D18:1/22:0), Sphingomyelin [cytosol] → Sm (D18:1/22:0), Sphingomyelin [extracellular]

7639. Transport of Sphingomyelin (D18:1/22:0), Vescicular Transport
   Sm (D18:1/22:0), Sphingomyelin [extracellular] → Sm (D18:1/22:0), Sphingomyelin [cytosol]

7640. Transport of Sphingomyelin (D18:1/22:0), Active Transport, EC 3.6.3.44
   ATP [cytosol] + H2O [cytosol] + Sm (D18:1/22:0), Sphingomyelin [cytosol] → ADP [cytosol] + H+ [cytosol] + Pi [cytosol] + Sm (D18:1/22:0), Sphingomyelin [extracellular]
   Genes: ABCB1

7641. Transport of Sphingomyelin (D18:1/22:0), Active Transport, EC 3.6.3.44
   ATP [cytosol] + H2O [cytosol] + Sm (D18:1/22:0), Sphingomyelin [cytosol] → ADP [cytosol] + H+ [cytosol] + Pi [cytosol] + Sm (D18:1/22:0), Sphingomyelin [extracellular]
   Genes: ABCC1

7642. Transport of Sphingomyelin (D18:1/22:1), EC 2.3.1.13
   Sm (D18:1/22:1), Sphingomyelin [cytosol] → Sm (D18:1/22:1), Sphingomyelin [extracellular]

7643. Transport of Sphingomyelin (D18:1/22:1), Vescicular
   Sm (D18:1/22:1), Sphingomyelin [extracellular] → Sm (D18:1/22:1), Sphingomyelin [cytosol]

7644. Transport of Sphingomyelin (D18:1/22:1), Active, EC 3.6.3.44
   ATP [cytosol] + H2O [cytosol] + Sm (D18:1/22:1), Sphingomyelin [cytosol] → ADP [cytosol] + H+ [cytosol] + Pi [cytosol] + Sm (D18:1/22:1), Sphingomyelin [extracellular]
   Genes: ABCB1

7645. Transport of Sphingomyelin (D18:1/22:1), Active, EC 3.6.3.44
   ATP [cytosol] + H2O [cytosol] + Sm (D18:1/22:1), Sphingomyelin [cytosol] → ADP [cytosol] + H+ [cytosol] + Pi [cytosol] + Sm (D18:1/22:1), Sphingomyelin [extracellular]
   Genes: ABCC1

7646. Transport of Sphingomyelin (D18:1/23:0)
   Sm (D18:1/23:0), Sphingomyelin [cytosol] → Sm (D18:1/23:0), Sphingomyelin [extracellular]

7647. Transport of Sphingomyelin (D18:1/23:0), Vescicular
   Sm (D18:1/23:0), Sphingomyelin [extracellular] → Sm (D18:1/23:0), Sphingomyelin [cytosol]

7648. Transport of Sphingomyelin (D18:1/23:0), Active, EC 3.6.3.44
   ATP [cytosol] + H2O [cytosol] + Sm (D18:1/23:0), Sphingomyelin [cytosol] → ADP [cytosol] + H+ [cytosol] + Pi [cytosol] + Sm (D18:1/23:0), Sphingomyelin [extracellular]
   Genes: ABCB1

7649. Transport of Sphingomyelin (D18:1/23:0), Active, EC 3.6.3.44
   ATP [cytosol] + H2O [cytosol] + Sm (D18:1/23:0), Sphingomyelin [cytosol] → ADP [cytosol] + H+ [cytosol] + Pi [cytosol] + Sm (D18:1/23:0), Sphingomyelin [extracellular]
   Genes: ABCC1

7650. Transport of Sphingomyelin (D18:0/24:0)
   Sm (D18:0/24:0), Sphingomyelin [cytosol] → Sm (D18:0/24:0), Sphingomyelin [extracellular]

7651. Transport of Sphingomyelin (D18:0/24:0), Vescicular Transport
   Sm (D18:0/24:0), Sphingomyelin [extracellular] → Sm (D18:0/24:0), Sphingomyelin [cytosol]

7652. Transport of Sphingomyelin (D18:0/24:0), Active Transport, EC 3.6.3.44
   ATP [cytosol] + H2O [cytosol] + Sm (D18:0/24:0), Sphingomyelin [cytosol] → ADP [cytosol] + H+ [cytosol] + Pi [cytosol] + Sm (D18:0/24:0), Sphingomyelin [extracellular]
   Genes: ABCB1

7653. Transport of Sphingomyelin (D18:0/24:0), Active Transport, EC 3.6.3.44
   ATP [cytosol] + H2O [cytosol] + Sm (D18:0/24:0), Sphingomyelin [cytosol] → ADP [cytosol] + H+ [cytosol] + Pi [cytosol] + Sm (D18:0/24:0), Sphingomyelin [extracellular]
   Genes: ABCC1

7654. Transport of Sphingomyelin (D18:0/25:0)
   Sm (D18:0/25:0), Sphingomyelin [cytosol] → Sm (D18:0/25:0), Sphingomyelin [extracellular]

7655. Transport of Sphingomyelin (D18:0/25:0), Vescicular Transport
   Sm (D18:0/25:0), Sphingomyelin [extracellular] → Sm (D18:0/25:0), Sphingomyelin [cytosol]

7656. Transport of Sphingomyelin (D18:0/25:0), Active Transport, EC 3.6.3.44
   ATP [cytosol] + H2O [cytosol] + Sm (D18:0/25:0), Sphingomyelin [cytosol] → ADP [cytosol] + H+ [cytosol] + Pi [cytosol] + Sm (D18:0/25:0), Sphingomyelin [extracellular]
   Genes: ABCB1

7657. Transport of Sphingomyelin (D18:0/25:0), Active Transport, EC 3.6.3.44
   ATP [cytosol] + H2O [cytosol] + Sm (D18:0/25:0), Sphingomyelin [cytosol] → ADP [cytosol] + H+ [cytosol] + Pi [cytosol] + Sm (D18:0/25:0), Sphingomyelin [extracellular]
   Genes: ABCC1

7658. Transport of 2-Hydroxy-Isocaproate, Extracellular, Uptake, EC 3.6.3.44
   2-Hydroxy-Isocaproate [extracellular] → 2-Hydroxy-Isocaproate [cytosol]

7659. Transport of 2-Hydroxy-Isocaproate, Extracellular, Secretion
   2-Hydroxy-Isocaproate [cytosol] → 2-Hydroxy-Isocaproate [extracellular]

7660. Facilitated Diffusion via Aquaporin into Extracellular Space, EC 3.6.3.44
   methylamine [cytosol] ⇌ methylamine [extracellular]
   Genes: AQP8

7661. Transport via Proton Antiport (Ammonium Transporter Rh Type C Or Type B) into Extracellular Space
   H+ [cytosol] + methylamine [extracellular] → H+ [extracellular] + methylamine [cytosol]
   Genes: RHBG or RHCG

7662. Transport via Proton Antiport (Ammonium Transporter Rh Type C Or Type B) into Extracellular Space (reversible)
   H+ [extracellular] + methylamine [cytosol] → H+ [cytosol] + methylamine [extracellular]
   Genes: RHBG or RHCG

7663. 2-Hydroxyphenylacetate Proton Symport, Cytosol, EC 3.6.3.44
   2-hydroxyphenylacetate [cytosol] + H+ [cytosol] → 2-hydroxyphenylacetate [extracellular] + H+ [extracellular]
   Genes: SLC16A1

7664. 2-Hydroxyphenylacetate Proton Symport, Cytosol (reversible), EC 3.6.3.44
   2-hydroxyphenylacetate [extracellular] + H+ [extracellular] → 2-hydroxyphenylacetate [cytosol] + H+ [cytosol]
   Genes: SLC16A1

7665. Facilitated Diffusion Through Uniport Oct2 into Extracellular Space
   N-methylsalsolinol [cytosol] ⇌ N-methylsalsolinol [extracellular]
   Genes: SLC22A2

7666. Transport by Pmat Transporter into Extracellular Space (reversible), EC 3.6.3.44
   H+ [extracellular] + N-methylsalsolinol [extracellular] → H+ [cytosol] + N-methylsalsolinol [cytosol]
   Genes: SLC29A4

7667. Transport by Pmat Transporter into Extracellular Space, EC 3.6.3.44
   H+ [cytosol] + N-methylsalsolinol [cytosol] → H+ [extracellular] + N-methylsalsolinol [extracellular]
   Genes: SLC29A4

7668. Tyraminium Proton Symport, Cytosol, EC 3.6.3.44
   H+ [cytosol] + tyramine [cytosol] → H+ [extracellular] + tyramine [extracellular]
   Genes: SLC29A4

7669. Tyraminium Proton Symport, Cytosol (reversible), EC 3.6.3.44
   H+ [extracellular] + tyramine [extracellular] → H+ [cytosol] + tyramine [cytosol]
   Genes: SLC29A4

7670. Tyraminium Transport, Cytosol, EC 3.6.3.44
   tyramine [cytosol] ⇌ tyramine [extracellular]
   Genes: SLC22A2 or SLC22A3 or SLC22A1

7671. Tryptaminium Transport, Cytosol
   H+ [cytosol] + tryptamine [cytosol] → H+ [extracellular] + tryptamine [extracellular]
   Genes: SLC29A4

7672. Tryptaminium Transport, Cytosol (reversible)
   H+ [extracellular] + tryptamine [extracellular] → H+ [cytosol] + tryptamine [cytosol]
   Genes: SLC29A4

7673. Transport As Vitamin D
   calcitriol [extracellular] → calcitriol [cytosol]
   Genes: NPC1L1 or SCARB1 or CD36

7674. Assumed Passive Diffusion into Extracellular Space
   calcitriol [cytosol] → calcitriol [extracellular]

7675. Transport of 3-Iodo-L-Tyrosine
   3-iodo-L-tyrosine [cytosol] + Na+ [extracellular] → 3-iodo-L-tyrosine [extracellular] + Na+ [cytosol]

7676. Transport of 3-Iodo-L-Tyrosine (reversible)
   3-iodo-L-tyrosine [extracellular] + Na+ [cytosol] → 3-iodo-L-tyrosine [cytosol] + Na+ [extracellular]

7677. Transport of 3, 5-Diiodo-L-Tyrosine
   3,5-diiodo-L-tyrosine [cytosol] + Na+ [extracellular] → 3,5-diiodo-L-tyrosine [extracellular] + Na+ [cytosol]

7678. Transport of 3, 5-Diiodo-L-Tyrosine (reversible)
   3,5-diiodo-L-tyrosine [extracellular] + Na+ [cytosol] → 3,5-diiodo-L-tyrosine [cytosol] + Na+ [extracellular]

7679. Transport of Apo B, Extracellular
   apoB100 [cytosol] → apoB100 [extracellular]

7680. Transport of Apo B, Extracellular
   apoB100 [extracellular] → apoB100 [cytosol]

7681. Transport of Apo C1, Extracellular
   apoC1 [cytosol] → apoC1 [extracellular]

7682. Transport of Apo C1, Extracellular
   apoC1 [extracellular] → apoC1 [cytosol]

7683. Transport of Apo C2, Extracellular
   apoC2 [cytosol] → apoC2 [extracellular]

7684. Transport of Apo C2, Extracellular
   apoC2 [extracellular] → apoC2 [cytosol]

7685. Transport of Apo C3, Extracellular
   apoC3 [cytosol] → apoC3 [extracellular]

7686. Transport of Apo C3, Extracellular
   apoC3 [extracellular] → apoC3 [cytosol]

7687. Transport of Apo E, Extracellular
   apoE [cytosol] → apoE [extracellular]

7688. Transport of Apo E, Extracellular
   apoE [extracellular] → apoE [cytosol]

7689. 3-dehydro-lithocholic acid ABC bile acid transporter
   ATP [cytosol] + H2O [cytosol] + 3-dehydro-Lithocholate [cytosol] → ADP [cytosol] + H+ [cytosol] + Pi [cytosol] + 3-dehydro-Lithocholate [extracellular]
   Genes: ABCC2

7690. 3-dehydro-lithocholic acid transport via bicarbonate countertransport
   HCO3- [cytosol] + 3-dehydro-Lithocholate [extracellular] → HCO3- [extracellular] + 3-dehydro-Lithocholate [cytosol]
   Genes: SLCO1B3 or SLCO1B1 or SLC51A or SLC51B

7691. 3-dehydro-lithocholic acid ABC bile acid transporter
   ATP [cytosol] + H2O [cytosol] + 3-dehydro-Lithocholate [cytosol] → ADP [cytosol] + H+ [cytosol] + Pi [cytosol] + 3-dehydro-Lithocholate [extracellular]
   Genes: ABCB11

7692. 3-dehydro-lithocholic acid transport via sodium cotransport
   2 Na+ [extracellular] + 3-dehydro-Lithocholate [extracellular] → 2 Na+ [cytosol] + 3-dehydro-Lithocholate [cytosol]
   Genes: SLC10A1 or SLC10A2

7693. 3-dehydro-lithocholic acid ABC bile acid transporter
   ATP [cytosol] + H2O [cytosol] + 3-dehydro-Lithocholate [cytosol] → ADP [cytosol] + H+ [cytosol] + Pi [cytosol] + 3-dehydro-Lithocholate [extracellular]
   Genes: ABCC3

7694. 7-Dehydrochenodeoxycholic acid ABC bile acid transporter
   ATP [cytosol] + H2O [cytosol] + 7-Dehydrochenodeoxycholic acid; 7oxo-3alpha-hydroxy-5beta-cholan-24-oic acid [cytosol] → ADP [cytosol] + H+ [cytosol] + Pi [cytosol] + 7-Dehydrochenodeoxycholic acid; 7oxo-3alpha-hydroxy-5beta-cholan-24-oic acid [extracellular]
   Genes: ABCC2

7695. 7-Dehydrochenodeoxycholic acid transport via bicarbonate countertransport
   HCO3- [cytosol] + 7-Dehydrochenodeoxycholic acid; 7oxo-3alpha-hydroxy-5beta-cholan-24-oic acid [extracellular] → HCO3- [extracellular] + 7-Dehydrochenodeoxycholic acid; 7oxo-3alpha-hydroxy-5beta-cholan-24-oic acid [cytosol]
   Genes: SLCO1B3 or SLCO1B1 or SLC51A or SLC51B

7696. 7-Dehydrochenodeoxycholic acid ABC bile acid transporter
   ATP [cytosol] + H2O [cytosol] + 7-Dehydrochenodeoxycholic acid; 7oxo-3alpha-hydroxy-5beta-cholan-24-oic acid [cytosol] → ADP [cytosol] + H+ [cytosol] + Pi [cytosol] + 7-Dehydrochenodeoxycholic acid; 7oxo-3alpha-hydroxy-5beta-cholan-24-oic acid [extracellular]
   Genes: ABCB11

7697. 7-Dehydrochenodeoxycholic acid transport via sodium cotransport
   2 Na+ [extracellular] + 7-Dehydrochenodeoxycholic acid; 7oxo-3alpha-hydroxy-5beta-cholan-24-oic acid [extracellular] → 2 Na+ [cytosol] + 7-Dehydrochenodeoxycholic acid; 7oxo-3alpha-hydroxy-5beta-cholan-24-oic acid [cytosol]
   Genes: SLC10A1 or SLC10A2

7698. 7-Dehydrochenodeoxycholic acid ABC bile acid transporter
   ATP [cytosol] + H2O [cytosol] + 7-Dehydrochenodeoxycholic acid; 7oxo-3alpha-hydroxy-5beta-cholan-24-oic acid [cytosol] → ADP [cytosol] + H+ [cytosol] + Pi [cytosol] + 7-Dehydrochenodeoxycholic acid; 7oxo-3alpha-hydroxy-5beta-cholan-24-oic acid [extracellular]
   Genes: ABCC3

7699. 7-Dehydrochenodeoxycholic acid ABC bile acid transporter
   ATP [cytosol] + H2O [cytosol] + 7-Dehydrochenodeoxycholic acid; 7oxo-3alpha-hydroxy-5beta-cholan-24-oic acid [cytosol] → ADP [cytosol] + H+ [cytosol] + Pi [cytosol] + 7-Dehydrochenodeoxycholic acid; 7oxo-3alpha-hydroxy-5beta-cholan-24-oic acid [extracellular]
   Genes: ABCC4

7700. 7-Dehydrocholic acid ABC bile acid transporter
   ATP [cytosol] + H2O [cytosol] + 7-Dehydrocholic acid; 7-Oxodeoxycholic acid; 7oxo-3alpha,12alpha-Dihydroxy-5beta-cholan-24-oic acid [cytosol] → ADP [cytosol] + H+ [cytosol] + Pi [cytosol] + 7-Dehydrocholic acid; 7-Oxodeoxycholic acid; 7oxo-3alpha,12alpha-Dihydroxy-5beta-cholan-24-oic acid [extracellular]
   Genes: ABCC2

7701. 7-Dehydrocholic acid transport via bicarbonate countertransport
   HCO3- [cytosol] + 7-Dehydrocholic acid; 7-Oxodeoxycholic acid; 7oxo-3alpha,12alpha-Dihydroxy-5beta-cholan-24-oic acid [extracellular] → HCO3- [extracellular] + 7-Dehydrocholic acid; 7-Oxodeoxycholic acid; 7oxo-3alpha,12alpha-Dihydroxy-5beta-cholan-24-oic acid [cytosol]
   Genes: SLCO1B3 or SLCO1B1 or SLC51A or SLC51B

7702. 7-Dehydrocholic acid ABC bile acid transporter
   ATP [cytosol] + H2O [cytosol] + 7-Dehydrocholic acid; 7-Oxodeoxycholic acid; 7oxo-3alpha,12alpha-Dihydroxy-5beta-cholan-24-oic acid [cytosol] → ADP [cytosol] + H+ [cytosol] + Pi [cytosol] + 7-Dehydrocholic acid; 7-Oxodeoxycholic acid; 7oxo-3alpha,12alpha-Dihydroxy-5beta-cholan-24-oic acid [extracellular]
   Genes: ABCB11

7703. 7-Dehydrocholic acid transport via sodium cotransport
   2 Na+ [extracellular] + 7-Dehydrocholic acid; 7-Oxodeoxycholic acid; 7oxo-3alpha,12alpha-Dihydroxy-5beta-cholan-24-oic acid [extracellular] → 2 Na+ [cytosol] + 7-Dehydrocholic acid; 7-Oxodeoxycholic acid; 7oxo-3alpha,12alpha-Dihydroxy-5beta-cholan-24-oic acid [cytosol]
   Genes: SLC10A1 or SLC10A2

7704. 7-Dehydrocholic acid ABC bile acid transporter
   ATP [cytosol] + H2O [cytosol] + 7-Dehydrocholic acid; 7-Oxodeoxycholic acid; 7oxo-3alpha,12alpha-Dihydroxy-5beta-cholan-24-oic acid [cytosol] → ADP [cytosol] + H+ [cytosol] + Pi [cytosol] + 7-Dehydrocholic acid; 7-Oxodeoxycholic acid; 7oxo-3alpha,12alpha-Dihydroxy-5beta-cholan-24-oic acid [extracellular]
   Genes: ABCC3

7705. 7-Dehydrocholic acid ABC bile acid transporter
   ATP [cytosol] + H2O [cytosol] + 7-Dehydrocholic acid; 7-Oxodeoxycholic acid; 7oxo-3alpha,12alpha-Dihydroxy-5beta-cholan-24-oic acid [cytosol] → ADP [cytosol] + H+ [cytosol] + Pi [cytosol] + 7-Dehydrocholic acid; 7-Oxodeoxycholic acid; 7oxo-3alpha,12alpha-Dihydroxy-5beta-cholan-24-oic acid [extracellular]
   Genes: ABCC4

7706. Cholic acid 3-sulfate ABC bile acid transporter
   ATP [cytosol] + H2O [cytosol] + Cholic acid 3-sulfate [cytosol] → ADP [cytosol] + H+ [cytosol] + Pi [cytosol] + Cholic acid 3-sulfate [extracellular]
   Genes: ABCC2

7707. Cholic acid 3-sulfate transport via bicarbonate countertransport
   HCO3- [cytosol] + Cholic acid 3-sulfate [extracellular] → HCO3- [extracellular] + Cholic acid 3-sulfate [cytosol]
   Genes: SLCO1B3 or SLCO1B1

7708. Cholic acid 3-sulfate ABC bile acid transporter
   ATP [cytosol] + H2O [cytosol] + Cholic acid 3-sulfate [cytosol] → ADP [cytosol] + H+ [cytosol] + Pi [cytosol] + Cholic acid 3-sulfate [extracellular]
   Genes: ABCC3

7709. Cholic acid 3-sulfate ABC bile acid transporter
   ATP [cytosol] + H2O [cytosol] + Cholic acid 3-sulfate [cytosol] → ADP [cytosol] + H+ [cytosol] + Pi [cytosol] + Cholic acid 3-sulfate [extracellular]
   Genes: ABCG2

7710. Cholic acid 3-sulfate ABC bile acid transporter
   ATP [cytosol] + H2O [cytosol] + Cholic acid 3-sulfate [cytosol] → ADP [cytosol] + H+ [cytosol] + Pi [cytosol] + Cholic acid 3-sulfate [extracellular]
   Genes: ABCC4

7711. Coprostanol ABC bile acid transporter
   ATP [cytosol] + H2O [cytosol] + Coprostanol [cytosol] → ADP [cytosol] + H+ [cytosol] + Pi [cytosol] + Coprostanol [extracellular]
   Genes: ABCC2

7712. Coprostanol transport via bicarbonate countertransport
   HCO3- [cytosol] + Coprostanol [extracellular] → HCO3- [extracellular] + Coprostanol [cytosol]
   Genes: SLCO1B3 or SLCO1B1 or SLC51A or SLC51B

7713. Coprostanol ABC bile acid transporter
   ATP [cytosol] + H2O [cytosol] + Coprostanol [cytosol] → ADP [cytosol] + H+ [cytosol] + Pi [cytosol] + Coprostanol [extracellular]
   Genes: ABCB11

7714. Coprostanol transport via sodium cotransport
   2 Na+ [extracellular] + Coprostanol [extracellular] → 2 Na+ [cytosol] + Coprostanol [cytosol]
   Genes: SLC10A1 or SLC10A2

7715. Coprostanol ABC bile acid transporter
   ATP [cytosol] + H2O [cytosol] + Coprostanol [cytosol] → ADP [cytosol] + H+ [cytosol] + Pi [cytosol] + Coprostanol [extracellular]
   Genes: ABCC3

7716. Coprostanol ABC bile acid transporter
   ATP [cytosol] + H2O [cytosol] + Coprostanol [cytosol] → ADP [cytosol] + H+ [cytosol] + Pi [cytosol] + Coprostanol [extracellular]
   Genes: ABCC4

7717. Deoxycholic acid 3-sulfate ABC bile acid transporter
   ATP [cytosol] + H2O [cytosol] + Deoxycholic acid 3-sulfate [cytosol] → ADP [cytosol] + H+ [cytosol] + Pi [cytosol] + Deoxycholic acid 3-sulfate [extracellular]
   Genes: ABCC2

7718. Deoxycholic acid 3-sulfate transport via bicarbonate countertransport
   HCO3- [cytosol] + Deoxycholic acid 3-sulfate [extracellular] → HCO3- [extracellular] + Deoxycholic acid 3-sulfate [cytosol]
   Genes: SLCO1B3 or SLCO1B1

7719. Deoxycholic acid 3-sulfate ABC bile acid transporter
   ATP [cytosol] + H2O [cytosol] + Deoxycholic acid 3-sulfate [cytosol] → ADP [cytosol] + H+ [cytosol] + Pi [cytosol] + Deoxycholic acid 3-sulfate [extracellular]
   Genes: ABCC3

7720. Deoxycholic acid 3-sulfate ABC bile acid transporter
   ATP [cytosol] + H2O [cytosol] + Deoxycholic acid 3-sulfate [cytosol] → ADP [cytosol] + H+ [cytosol] + Pi [cytosol] + Deoxycholic acid 3-sulfate [extracellular]
   Genes: ABCG2

7721. Deoxycholic acid 3-sulfate ABC bile acid transporter
   ATP [cytosol] + H2O [cytosol] + Deoxycholic acid 3-sulfate [cytosol] → ADP [cytosol] + H+ [cytosol] + Pi [cytosol] + Deoxycholic acid 3-sulfate [extracellular]
   Genes: ABCC4

7722. Glycocholic acid 3-sulfate ABC bile acid transporter
   ATP [cytosol] + H2O [cytosol] + Glycocholic acid 3-sulfate [cytosol] → ADP [cytosol] + H+ [cytosol] + Pi [cytosol] + Glycocholic acid 3-sulfate [extracellular]
   Genes: ABCC2

7723. Glycocholic acid 3-sulfate transport via bicarbonate countertransport
   HCO3- [cytosol] + Glycocholic acid 3-sulfate [extracellular] → HCO3- [extracellular] + Glycocholic acid 3-sulfate [cytosol]
   Genes: SLCO1B3 or SLCO1B1

7724. Glycocholic acid 3-sulfate ABC bile acid transporter
   ATP [cytosol] + H2O [cytosol] + Glycocholic acid 3-sulfate [cytosol] → ADP [cytosol] + H+ [cytosol] + Pi [cytosol] + Glycocholic acid 3-sulfate [extracellular]
   Genes: ABCC3

7725. Glycocholic acid 3-sulfate ABC bile acid transporter
   ATP [cytosol] + H2O [cytosol] + Glycocholic acid 3-sulfate [cytosol] → ADP [cytosol] + H+ [cytosol] + Pi [cytosol] + Glycocholic acid 3-sulfate [extracellular]
   Genes: ABCG2

Subsystem: Transport